One subsystem of Path2Models BMID000000142363, a genome-scale metabolic model of Shewanella baltica OS117: 2 reactions and 2 genes.
The model assigns no subsystems; reactions are grouped by the KEGG pathway of their KEGG reaction, so a group may be only a fragment of its pathway. Arrows are two-way because the pipeline did not curate directions.

1. (S)-3-hydroxyacyl-CoA:NAD+ oxidoreductase, EC 1.1.1.157, 1.1.1.35
   H(+) + NADH(2-) + 3-oxoadipyl-CoA(5-) <-> 3-hydroxyadipyl-CoA + NAD(+)  (intracellular)
   Genes: Sbal117_0021 or Sbal117_2899

2. (3S)-3-hydroxyacyl-CoA hydro-lyase, EC 4.2.1.17
   H2O + 2,3-didehydroadipoyl-CoA <-> 3-hydroxyadipyl-CoA  (intracellular)
   Genes: Sbal117_0021 or Sbal117_2899

Subsystem: Caprolactam degradation